Biosynthesis of cofactors - Mycoplasmoides gallisepticum WI01_2001.043-13-2P
KEGG pathway mgw01240
Organism: Mycoplasmoides gallisepticum WI01_2001.043-13-2P (Prokaryotes > Bacteria > Mycoplasmatota > Mycoplasmoides)
Genes are placed on KEGG's reference pathway by orthology. The organism may not use every step.
Class: Pathway map

## Pyrimidine ribonucleotide biosynthesis, UMP => UDP/UTP,CDP/CTP (module M00052, partly present)
1. UMP <=> UDP. ATP + UMP <=> ADP + UDP (R00158, EC 2.7.4.22). Catalysed by uridylate kinase: pyrH (HFMG01WIA_0648).
2. UDP <=> UTP. Reaction R00156. No gene is listed for this step.
3. UTP => CTP. ATP + UTP + Ammonia <=> ADP + Orthophosphate + CTP (R00571, EC 6.3.4.2). Catalysed by CTP synthase: pyrG (HFMG01WIA_1452). Alternatively: ATP + UTP + L-Glutamine + H2O <=> ADP + Orthophosphate + CTP + L-Glutamate (R00573, EC 6.3.4.2). Catalysed by CTP synthase: pyrG.
4. CTP <=> CDP. Reaction R00570. No gene is listed for this step.

## C1-unit interconversion, prokaryotes (module M00140, partly present)
1. Tetrahydrofolate => 5,10-Methylenetetrahydrofolate. 5,10-Methylenetetrahydrofolate + Glycine + H2O <=> Tetrahydrofolate + L-Serine (R00945, EC 2.1.2.1). Catalysed by glycine hydroxymethyltransferase: glyA (HFMG01WIA_2165).
2. 5,10-Methylenetetrahydrofolate <=> 5,10-Methenyltetrahydrofolate. 5,10-Methylenetetrahydrofolate + NADP+ <=> 5,10-Methenyltetrahydrofolate + NADPH (R01220, EC 1.5.1.5). Catalysed by methylenetetrahydrofolate dehydrogenase (NADP+) / methenyltetrahydrofolate cyclohydrolase: folD (HFMG01WIA_5386).
3. 5,10-Methenyltetrahydrofolate <=> 10-Formyltetrahydrofolate. 5,10-Methenyltetrahydrofolate + H2O <=> 10-Formyltetrahydrofolate + H+ (R01655, EC 3.5.4.9). Catalysed by methylenetetrahydrofolate dehydrogenase (NADP+) / methenyltetrahydrofolate cyclohydrolase: folD.
4. 10-Formyltetrahydrofolate => Tetrahydrofolate. Reaction R00943. No gene is listed for this step.

## Further reactions
L-Glutamate => L-Glutamyl-tRNA(Glu). tRNA(Glu) + L-Glutamate + ATP <=> L-Glutamyl-tRNA(Glu) + Diphosphate + AMP (R05578, EC 6.1.1.17, 6.1.1.24). Catalysed by glutamyl-tRNA synthetase: gltX (HFMG01WIA_5379).
5-Amino-6-(5'-phospho-D-ribitylamino)uracil => 5-Amino-6-(1-D-ribitylamino)uracil. 5-Amino-6-(5'-phospho-D-ribitylamino)uracil + H2O <=> 5-Amino-6-(1-D-ribitylamino)uracil + Orthophosphate (R07280, EC 3.1.3.104). Catalysed by 5-amino-6-(5-phospho-D-ribitylamino)uracil phosphatase: HFMG01WIA_4091.
Adenylyl-[sulfur-carrier protein] => Thiocarboxy-[sulfur-carrier protein]. [Enzyme]-S-sulfanylcysteine + Adenylyl-[sulfur-carrier protein] + Reduced acceptor <=> AMP + Thiocarboxy-[sulfur-carrier protein] + [Enzyme]-cysteine + Acceptor (R07461, EC 2.8.1.4). Catalysed by tRNA uracil 4-sulfurtransferase: thiI (HFMG01WIA_3660).
Nicotinate D-ribonucleotide => Deamino-NAD+. ATP + Nicotinate D-ribonucleotide <=> Diphosphate + Deamino-NAD+ (R03005, EC 2.7.7.18). Catalysed by nicotinate-nucleotide adenylyltransferase: nadD (HFMG01WIA_3050).
D-Fructose 6-phosphate => D-Mannose 6-phosphate. D-Mannose 6-phosphate <=> D-Fructose 6-phosphate (R00772, EC 5.3.1.8). Catalysed by mannose-6-phosphate isomerase: manA (HFMG01WIA_4996).
Dephospho-CoA => CoA. ATP + Dephospho-CoA <=> ADP + CoA (R00130, EC 2.7.1.24). Catalysed by dephospho-CoA kinase: coaE (HFMG01WIA_1934).
3-Aminopropanal => beta-Alanine. 3-Aminopropanal + NAD+ + H2O <=> beta-Alanine + NADH + H+ (R00904, EC 1.2.1.3). Catalysed by aldehyde dehydrogenase (NAD+): HFMG01WIA_5200, HFMG01WIA_5362.
AMP => ADP. ATP + AMP <=> 2 ADP (R00127, EC 2.7.4.3). Catalysed by adenylate kinase: adk (HFMG01WIA_0463).
GTP => 7,8-Dihydroneopterin 3'-triphosphate. GTP + H2O <=> 7,8-Dihydroneopterin 3'-triphosphate + Formate (R00424, EC 3.5.4.16). Catalysed by GTP cyclohydrolase I: HFMG01WIA_2875.
NAD+ => NADP+. ATP + NAD+ <=> ADP + NADP+ (R00104, EC 2.7.1.23). Catalysed by NAD+ kinase: ppnK (HFMG01WIA_4080).
Enzyme N6-(dihydrolipoyl)lysine <=> Enzyme N6-(lipoyl)lysine. Enzyme N6-(dihydrolipoyl)lysine + NAD+ <=> Enzyme N6-(lipoyl)lysine + NADH + H+ (R07618, EC 1.8.1.4). Catalysed by dihydrolipoyl dehydrogenase: lpd (HFMG01WIA_3527).
L-Methionine => S-Adenosyl-L-methionine. Orthophosphate + Diphosphate + S-Adenosyl-L-methionine <=> ATP + L-Methionine + H2O (R00177, EC 2.5.1.6). Catalysed by S-adenosylmethionine synthetase: metK (HFMG01WIA_3419).
Octanoic acid => [Lipoyl-carrier protein E2]-N6-octanoyl-L-lysine. ATP + Octanoic acid + Lipoyl-carrier protein E2 <=> [Lipoyl-carrier protein E2]-N6-octanoyl-L-lysine + AMP + Diphosphate (R12429, EC 6.3.1.20). Catalysed by lipoate---protein ligase: lplA (HFMG01WIA_3518).
